Lipopolysaccharide Biosynthesis / Recycling in Escherichia coli str. K-12 substr. MG1655
Subsystem of m9-EX_glc__D_e10.0Context_Model (extrevaro/e-merlin), a genome-scale metabolic model of Escherichia coli str. K-12 substr. MG1655. It holds 54 reactions and 44 genes.
The model file names no subsystems; reactions are grouped by the subsystem or pathway that their identifiers have in BiGG, VMH, KEGG or MetaCyc, so a group may be only a fragment of its pathway.

- 4-Amino-4-deoxy-L-arabinose modified core oligosaccharide lipid A [periplasm] + ATP C10H12N5O13P3 [cytosol] + H2O [cytosol] → 4-Amino-4-deoxy-L-arabinose modified core oligosaccharide lipid A [extracellular space] + ADP C10H12N5O10P2 [cytosol] + H+ [cytosol] + Phosphate [cytosol]. Arabinose modified core oligosaccharide lipid A transport via ABC system (periplasm to extracellular), encoded by lptC [b3199] and lptA [b3200] and lptB [b3201] and lptF [b4261] and lptG [b4262].
- ATP C10H12N5O13P3 [cytosol] + Core oligosaccharide lipid A diphosphate [periplasm] + H2O [cytosol] → ADP C10H12N5O10P2 [cytosol] + Core oligosaccharide lipid A diphosphate [extracellular space] + H+ [cytosol] + Phosphate [cytosol]. Core oligosaccharide lipid A diphosphate transport via ABC system (periplasm to extracellular), encoded by lptC [b3199] and lptA [b3200] and lptB [b3201] and lptF [b4261] and lptG [b4262].
- Undecaprenyl-diphospho N-acetylglucosamine-N-acetylmannosaminuronate-N-acetamido-4,6-dideoxy-D-galactose [cytosol] → Undecaprenyl-diphospho N-acetylglucosamine-N-acetylmannosaminuronate-N-acetamido-4,6-dideoxy-D-galactose [periplasm]. Enterobacterial common antigen transferase (flippase, cytoplasm to periplasm), encoded by wzxE [b3792].
- ATP C10H12N5O13P3 [cytosol] + H2O [cytosol] + KDO(2)-lipid IV(A) [periplasm] → ADP C10H12N5O10P2 [cytosol] + H+ [cytosol] + KDO(2)-lipid IV(A) [extracellular space] + Phosphate [cytosol]. KDO(2)-lipid IV A transport via ABC system (periplasm to extracellular), encoded by lptC [b3199] and lptA [b3200] and lptB [b3201] and lptF [b4261] and lptG [b4262].
- D-Arabinose 5-phosphate + H2O + Phosphoenolpyruvate → 3-Deoxy-D-manno-octulosonate 8-phosphate + Phosphate in the cytosol. 3-deoxy -D-manno-octulosonic -acid 8-phosphate synthase (EC 2.5.1.55), encoded by kdsA [b1215].
- H2O + 3-Deoxy-D-manno-octulosonate 8-phosphate → 3-Deoxy-D-manno-2-octulosonate + Phosphate in the cytosol. 3-deoxy-manno-octulosonate-8-phosphatase (EC 3.1.3.45), encoded by kdsC [b3198].
- CTP C9H12N3O14P3 + 3-Deoxy-D-manno-2-octulosonate → CMP-3-deoxy-D-manno-octulosonate + Diphosphate in the cytosol. 3-deoxy-manno-octulosonate cytidylyltransferase (EC 2.7.7.38), encoded by kdsB [b0918].
- CMP-3-deoxy-D-manno-octulosonate + 2,3,2'3'-Tetrakis(beta-hydroxymyristoyl)-D-glucosaminyl-1,6-beta-D-glucosamine 1,4'-bisphosphate → CMP C9H12N3O8P + H+ + KDO-lipid IV(A) in the cytosol. 3-deoxy-D-manno-octulosonic acid transferase (EC 2.4.99.12), encoded by waaA [b3633].
- CMP-3-deoxy-D-manno-octulosonate + KDO-lipid IV(A) → CMP C9H12N3O8P + H+ + KDO(2)-lipid IV(A) in the cytosol. 3-deoxy-D-manno-octulosonic acid transferase (EC 2.4.99.13), encoded by waaA [b3633].
- Dodecanoyl-ACP (n-C12:0ACP) + KDO(2)-lipid IV(A) → Acyl carrier protein + KDO(2)-lipid IV(A) with laurate in the cytosol. Endotoxin Synthesis (lauroyl transferase) (EC 2.3.1.241), encoded by lpxL [b1054].
- (R)-3-Hydroxytetradecanoyl-[acyl-carrier protein] + UDP-N-acetyl-D-glucosamine ⇌ Acyl carrier protein + UDP-3-O-(3-hydroxytetradecanoyl)-N-acetylglucosamine in the cytosol. UDP-N-acetylglucosamine acyltransferase (EC 2.3.1.129), encoded by lpxA [b0181] and acpP [b1094].
- H2O + UDP-3-O-(3-hydroxytetradecanoyl)-N-acetylglucosamine → Acetate + UDP-3-O-(3-hydroxytetradecanoyl)-D-glucosamine in the cytosol. UDP-3-O-acetylglucosamine deacetylase (EC 3.5.1.108), encoded by lpxC [b0096].
- (R)-3-Hydroxytetradecanoyl-[acyl-carrier protein] + UDP-3-O-(3-hydroxytetradecanoyl)-D-glucosamine → Acyl carrier protein + H+ + UDP-2,3-bis(3-hydroxytetradecanoyl)glucosamine in the cytosol. UDP-3-O-(3-hydroxymyristoyl)glucosamine acyltransferase (EC 2.3.1.191), encoded by lpxD [b0179].
- 2,3-Bis(3-hydroxytetradecanoyl)-beta-D-glucosaminyl 1-phosphate + UDP-2,3-bis(3-hydroxytetradecanoyl)glucosamine → H+ + Lipid A Disaccharide + UDP C9H11N2O12P2 in the cytosol. Lipid A disaccaride synthase (EC 2.4.1.182), encoded by lpxB [b0182].
- ATP C10H12N5O13P3 + Lipid A Disaccharide → ADP C10H12N5O10P2 + H+ + 2,3,2'3'-Tetrakis(beta-hydroxymyristoyl)-D-glucosaminyl-1,6-beta-D-glucosamine 1,4'-bisphosphate in the cytosol. Tetraacyldisaccharide 4'kinase (EC 2.7.1.130), encoded by lpxK [b0915].
- H2O + UDP-2,3-bis(3-hydroxytetradecanoyl)glucosamine → 2 H+ + 2,3-Bis(3-hydroxytetradecanoyl)-beta-D-glucosaminyl 1-phosphate + UMP C9H11N2O9P in the cytosol. UDP-sugar hydrolase (EC 3.6.1.54), encoded by lpxH [b0524].
- KDO(2)-lipid IV(A) with laurate + Myristoyl-ACP (n-C14:0ACP) → Acyl carrier protein + KDO(2)-lipid (A) in the cytosol. Endotoxin Synthesis (myristoyl transferase) (EC 2.3.1.243), encoded by lpxM [b1855].
- ADP-L-glycero-D-manno-heptose + KDO(2)-lipid (A) → ADP C10H12N5O10P2 + H+ + Heptosyl-kdo2-lipidA in the cytosol. Heptosyltransferase I (LPS core synthesis) (EC 2.4), encoded by waaC [b3621].
- ADP-L-glycero-D-manno-heptose + Heptosyl-kdo2-lipidA → ADP C10H12N5O10P2 + H+ + Heptosyl-heptosyl-kdo2-lipidA in the cytosol. Heptosyltransferase II (LPS core synthesis) (EC 2), encoded by waaF [b3620].
- ATP C10H12N5O13P3 + Heptosyl-heptosyl-kdo2-lipidA → ADP C10H12N5O10P2 + H+ + Phospho-heptosyl-heptosyl-kdo2-lipidA in the cytosol. LPS heptose kinase I (LPS core synthesis), encoded by waaP [b3630].
- ADP-L-glycero-D-manno-heptose + Phospho-heptosyl-heptosyl-kdo2-lipidA → ADP C10H12N5O10P2 + H+ + Heptosyl-phospho-heptosyl-heptosyl-kdo2-lipidA in the cytosol. Heptosyltransferase III (LPS core synthesis), encoded by waaQ [b3632].
- ATP C10H12N5O13P3 + Heptosyl-phospho-heptosyl-heptosyl-kdo2-lipidA → ADP C10H12N5O10P2 + H+ + Phospho-heptosyl-phospho-heptosyl-heptosyl-kdo2-lipidA in the cytosol. LPS heptose kinase II (LPS core synthesis), encoded by waaY [b3625].
- CMP-3-deoxy-D-manno-octulosonate + Phospho-heptosyl-phospho-heptosyl-heptosyl-kdo2-lipidA → CMP C9H12N3O8P + H+ + Kdo-phospho-heptosyl-phospho-heptosyl-heptosyl-kdo2-lipidA in the cytosol. 3-deoxy-D-manno-octulosonic acid transferase III (LPS core biosynthesis), encoded by waaZ [b3624].
- DTDP-L-rhamnose + Kdo-phospho-heptosyl-phospho-heptosyl-heptosyl-kdo2-lipidA → DTDP C10H13N2O11P2 + H+ + Inner core oligosaccharide lipid A (E coli) in the cytosol. Rhamnosyltransferase I (LPS core biosynthesis), encoded by waaS [b3629].
- Inner core oligosaccharide lipid A (E coli) + UDPglucose → Glucosyl-inner core oligosaccharide lipid A + H+ + UDP C9H11N2O12P2 in the cytosol. Glucosyltransferase I (LPS core synthesis), encoded by waaG [b3631].
- Glucosyl-inner core oligosaccharide lipid A + UDPglucose → Galactosyl-glucosyl-inner core oligosaccharide lipid A + H+ + UDP C9H11N2O12P2 in the cytosol. Galactosyltransferase I (LPS core synthesis), encoded by waaB [b3628].
- Galactosyl-glucosyl-inner core oligosaccharide lipid A + UDPglucose → Glucosyl-galactosyl-glucosyl-inner core oligosaccharide lipid A + H+ + UDP C9H11N2O12P2 in the cytosol. Glucosyltransferase II (LPS core synthesis), encoded by waaO [b3627].
- Glucosyl-galactosyl-glucosyl-inner core oligosaccharide lipid A + UDPglucose → Glucosyl-glucosyl-galactosyl-glucosyl-inner core oligosaccharide lipid A + H+ + UDP C9H11N2O12P2 in the cytosol. Glucosyltransferase III (LPS core synthesis), encoded by waaJ [b3626].
- ADP-L-glycero-D-manno-heptose + Glucosyl-glucosyl-galactosyl-glucosyl-inner core oligosaccharide lipid A → ADP C10H12N5O10P2 + Core oligosaccharide lipid A + H+ in the cytosol. Heptosyltransferase IV (LPS core synthesis) (EC 2.4.1.56), encoded by waaU [b3623].
- ATP C10H12N5O13P3 [cytosol] + Core oligosaccharide lipid A [cytosol] + H2O [cytosol] → ADP C10H12N5O10P2 [cytosol] + Core oligosaccharide lipid A [periplasm] + H+ [cytosol] + Phosphate [cytosol]. Core oligosaccharide lipid A transport via ABC system (periplasm), encoded by msbA [b0914].
- ATP C10H12N5O13P3 [cytosol] + Core oligosaccharide lipid A [periplasm] + H2O [cytosol] → ADP C10H12N5O10P2 [cytosol] + Core oligosaccharide lipid A [extracellular space] + H+ [cytosol] + Phosphate [cytosol]. Core oligosaccharide lipid A transport via ABC system (periplasm to extracellular), encoded by lptC [b3199] and lptA [b3200] and lptB [b3201] and lptF [b4261] and lptG [b4262].
- Core oligosaccharide lipid A + (enterobacterial common antigen)x4 undecaprenyl-diphosphate → (enterobacterial common antigen)x4 core oligosaccharide lipid A + H+ + Undecaprenyl diphosphate in the periplasm. Enterobacterial common antigen (x4) O-antigen ligase (periplasm), encoded by waaL [b3622].
- ATP C10H12N5O13P3 [cytosol] + (enterobacterial common antigen)x4 core oligosaccharide lipid A [periplasm] + H2O [cytosol] → ADP C10H12N5O10P2 [cytosol] + (enterobacterial common antigen)x4 core oligosaccharide lipid A [extracellular space] + H+ [cytosol] + Phosphate [cytosol]. Enterobacterial common antigen (x4) core oligosaccharide lipid A transport via ABC system (periplasm to extracellular), encoded by lptC [b3199] and lptA [b3200] and lptB [b3201] and lptF [b4261] and lptG [b4262].
- Core oligosaccharide lipid A + (O16 antigen)x4 undecaprenyl diphosphate → H+ + (O16 antigen)x4 core oligosaccharide lipid A + Undecaprenyl diphosphate in the periplasm. O16 anitgen (x4) ligase (periplasm), encoded by waaL [b3622].
- ATP C10H12N5O13P3 [cytosol] + H2O [cytosol] + (O16 antigen)x4 core oligosaccharide lipid A [periplasm] → ADP C10H12N5O10P2 [cytosol] + H+ [cytosol] + (O16 antigen)x4 core oligosaccharide lipid A [extracellular space] + Phosphate [cytosol]. O16 antigen (x4) core oligosaccharide lipid A transport via ABC system (periplasm to extracellular), encoded by lptC [b3199] and lptA [b3200] and lptB [b3201] and lptF [b4261] and lptG [b4262].
- ATP C10H12N5O13P3 [cytosol] + H2O [cytosol] + KDO(2)-lipid (A) [cytosol] → ADP C10H12N5O10P2 [cytosol] + H+ [cytosol] + KDO(2)-lipid (A) [periplasm] + Phosphate [cytosol]. Lipid A transport via ABC system (periplasm), encoded by msbA [b0914].
- ATP C10H12N5O13P3 [cytosol] + H2O [cytosol] + KDO(2)-lipid (A) [periplasm] → ADP C10H12N5O10P2 [cytosol] + H+ [cytosol] + KDO(2)-lipid (A) [extracellular space] + Phosphate [cytosol]. Lipid A transport via ABC system (periplasm to extracellular), encoded by lptC [b3199] and lptA [b3200] and lptB [b3201] and lptF [b4261] and lptG [b4262].
- KDO(2)-lipid (A) + Phosphatidylethanolamine (dihexadec-9enoyl, n-C16:1) → 1,2-Diacyl-sn-glycerol (dihexadec-9-enoyl, n-C16:1) + Phosphoethanolamine KDO(2)-lipid (A) in the periplasm. Phosphoethanolamine transferase (c-C16:1), encoded by eptB [b3546].
- ATP C10H12N5O13P3 [cytosol] + Phosphoethanolamine KDO(2)-lipid (A) [periplasm] + H2O [cytosol] → ADP C10H12N5O10P2 [cytosol] + Phosphoethanolamine KDO(2)-lipid (A) [extracellular space] + H+ [cytosol] + Phosphate [cytosol]. Phosphoethanolamine lipid A transport via ABC system (periplasm to extracellular), encoded by lptC [b3199] and lptA [b3200] and lptB [b3201] and lptF [b4261] and lptG [b4262].
- KDO(2)-lipid (A) + Phosphatidylethanolamine (dioctadec-11-enoyl, n-C18:1) → 1,2-Diacyl-sn-glycerol (dioctadec-11-enoyl, n-C18:1) + Phosphoethanolamine KDO(2)-lipid (A) in the periplasm. Phosphoethanolamine transferase (c-C16:1), encoded by eptB [b3546].
- ATP C10H12N5O13P3 [cytosol] + H2O [cytosol] + Cold adapted KDO(2)-lipid (A) [cytosol] → ADP C10H12N5O10P2 [cytosol] + H+ [cytosol] + Cold adapted KDO(2)-lipid (A) [periplasm] + Phosphate [cytosol]. Lipid (cold) A transport via ABC system (periplasm), encoded by msbA [b0914].
- ATP C10H12N5O13P3 [cytosol] + H2O [cytosol] + Cold adapted KDO(2)-lipid (A) [periplasm] → ADP C10H12N5O10P2 [cytosol] + H+ [cytosol] + Cold adapted KDO(2)-lipid (A) [extracellular space] + Phosphate [cytosol]. Cold lipid A transport via ABC system (periplasm to extracellular), encoded by lptC [b3199] and lptA [b3200] and lptB [b3201] and lptF [b4261] and lptG [b4262].
- Acetyl-CoA + Rhamanosyl-N-acetylglucosamyl-undecaprenyl diphosphate → O-acetyl-rhamanosyl-N-acetylglucosamyl-undecaprenyl diphosphate + CoA in the cytosol. Rhamanosyl-N-acetylglucosamyl-undecaprenyl diphosphate O-acetyltransferase (LPS O16 antigen biosynthesis), encoded by wbbJ [b2033].
- O-acetyl-rhamanosyl-N-acetylglucosamyl-undecaprenyl diphosphate + UDPglucose → Glucosyl-O-acetyl-rhamanosyl-N-acetylglucosamyl-undecaprenyl diphosphate + H+ + UDP C9H11N2O12P2 in the cytosol. Glucosyltransferase I (LPS O16 antigen biosynthesis), encoded by wbbK [b2032].
- Glucosyl-O-acetyl-rhamanosyl-N-acetylglucosamyl-undecaprenyl diphosphate + UDP-D-galacto-1,4-furanose → Galactofuranosyl-glucosyl-O-acetyl-rhamanosyl-N-acetylglucosamyl-undecaprenyl diphosphate + H+ + UDP C9H11N2O12P2 in the cytosol. Galactofuranosyltransferase (LPS O16 antigen biosynthesis), encoded by wbbI [b2034].
- O16 antigen undecaprenyl diphosphate [cytosol] → O16 antigen undecaprenyl diphosphate [periplasm]. O16 antigen (flippase, cytoplasm to periplasm), encoded by rfbX [b2037].
- 2 O16 antigen undecaprenyl diphosphate → H+ + (O16 antigen)x2 undecaprenyl diphosphate + Undecaprenyl diphosphate in the periplasm. O16 antigen polymerase (periplasm), encoded by wzzB [b2027] and wbbH [b2035].
- (O16 antigen)x2 undecaprenyl diphosphate + O16 antigen undecaprenyl diphosphate → H+ + (O16 antigen)x3 undecaprenyl diphosphate + Undecaprenyl diphosphate in the periplasm. O16 antigen polymerase (periplasm), encoded by wzzB [b2027] and wbbH [b2035].
- (O16 antigen)x3 undecaprenyl diphosphate + O16 antigen undecaprenyl diphosphate → H+ + (O16 antigen)x4 undecaprenyl diphosphate + Undecaprenyl diphosphate in the periplasm. O16 antigen polymerase (periplasm), encoded by wzzB [b2027] and wbbH [b2035].
- Sedoheptulose 7-phosphate → D-Glycero-D-manno-heptose 7-phosphate in the cytosol. Sedoheptulose 7-phosphate isomerase (EC 5.3.1.28), encoded by gmhA [b0222].
- ATP C10H12N5O13P3 + D-Glycero-D-manno-heptose 7-phosphate → ADP C10H12N5O10P2 + D-Glycero-D-manno-heptose 1,7-bisphosphate + H+ in the cytosol. D-glycero-D-manno-heptose 7-phosphate kinase, encoded by hldE [b3052].
- D-Glycero-D-manno-heptose 1,7-bisphosphate + H2O → D-Glycero-D-manno-heptose 1-phosphate + Phosphate in the cytosol. D-glycero-D-manno-heptose 1,7-bisphosphate phosphatase, encoded by gmhB [b0200].
- ATP C10H12N5O13P3 + D-Glycero-D-manno-heptose 1-phosphate + H+ → ADP-D-glycero-D-manno-heptose + Diphosphate in the cytosol. D-glycero-D-manno-hepose 1-phosphate adenyltransferase (EC 2.7.7.70), encoded by hldE [b3052].
- ADP-D-glycero-D-manno-heptose → ADP-L-glycero-D-manno-heptose in the cytosol. ADP-D-glycero-D-manno-heptose epimerase (EC 5.1.3.20), encoded by rfaD [b3619].